Reactions with no subsystem in an organism or community that the file does not name (part 2 of 2)
Subsystem of v3.2.0_optimized (paulflang/cell_cycle_petab), a genome-scale metabolic model of an organism or community that the file does not name. It holds 305 reactions.

- cell__PPP2R2B_ENSA_ARPP19 + cell__CCNE_promoter_E2F_1__E2F_DBD_1_RB1_Ser332p -> cell__PPP2R2B_ENSA_ARPP19 + cell__CCNE_promoter_E2F_1__E2F_DBD_1_RB1_Ser332u in the cell. R51, no gene assigned.
- cell__CCNE_promoter_E2F_1__E2F_DBD_1_RB1_Ser332u -> cell__E2F_DBD_RB1_Ser332u + cell__CCNE_promoter_E2F in the cell. R202, no gene assigned.
- cell__PPP2R2B_ENSA_ARPP19 + cell__CCNA_promoter_E2F_1__E2F_DBD_1_RB1_Ser332p -> cell__PPP2R2B_ENSA_ARPP19 + cell__CCNA_promoter_E2F_1__E2F_DBD_1_RB1_Ser332u in the cell. R52, no gene assigned.
- cell__CCNA_promoter_E2F_1__E2F_DBD_1_RB1_Ser332u -> cell__CCNA_CDKN1A_B + cell__CCNA_promoter_E2F_1__E2F_DBD_1_RB1_Ser332u in the cell. R68, no gene assigned.
- cell__CCNA_CDKN1A_B + cell__CDC25_pSitesu -> cell__CCNA_CDKN1A_B + cell__CDC25_pSitesp in the cell. R169, no gene assigned.
- cell__CCNA_CDKN1A_B + cell__WEE1_Ser123u -> cell__CCNA_CDKN1A_B + cell__WEE1_Ser123p in the cell. R172, no gene assigned.
- cell__CCNA_CDKN1A_B + cell__CDKN1A_CCNE_A_B_Ser130u -> cell__CCNA_CDKN1A_B_1__CDKN1A_CCNE_A_B_1_Ser130u in the cell. R232, no gene assigned.
- cell__CCNA_CDKN1A_B_1__CDKN1A_CCNE_A_B_1_Ser130u -> cell__CDKN1A_CCNE_A_B_Ser130u in the cell. R252, no gene assigned.
- cell__CCNB_CDK1_Thr14_Tyr15u_CDKN1A + cell__CDKN1A_CCNE_A_B_Ser130u -> cell__CCNB_CDK1_Thr14_Tyr15u_CDKN1A_1__CDKN1A_CCNE_A_B_1_Ser130u in the cell. R234, no gene assigned.
- cell__CCNB_CDK1_Thr14_Tyr15u_CDKN1A_1__CDKN1A_CCNE_A_B_1_Ser130u -> cell__CDKN1A_CCNE_A_B_Ser130u in the cell. R262, no gene assigned.
- cell__CCNB_CDK1_Thr14_Tyr15p_CDKN1A + cell__CDKN1A_CCNE_A_B_Ser130u -> cell__CCNB_CDK1_Thr14_Tyr15p_CDKN1A_1__CDKN1A_CCNE_A_B_1_Ser130u in the cell. R235, no gene assigned.
- cell__CCNB_CDK1_Thr14_Tyr15p_CDKN1A_1__CDKN1A_CCNE_A_B_1_Ser130u -> cell__CDKN1A_CCNE_A_B_Ser130u in the cell. R263, no gene assigned.
- cell__CCNE_CDKN1A_B + cell__CDKN1A_CCNE_A_B_Ser130u -> cell__CCNE_CDKN1A_B + cell__CDKN1A_CCNE_A_B_Ser130p in the cell. R236, no gene assigned.
- cell__CCNE_CDKN1A_B + cell__CDKN1B_CCNE_A_Thr187u -> cell__CCNE_CDKN1A_B_1__CDKN1B_CCNE_A_1_Thr187u in the cell. R244, no gene assigned.
- cell__CCNE_CDKN1A_B_1__CDKN1B_CCNE_A_1_Thr187u -> cell__CDKN1B_CCNE_A_Thr187u in the cell. R249, no gene assigned.
- cell__SKP2 + cell__CDKN1B_CCNE_A_Thr187u -> cell__SKP2 in the cell. R242, no gene assigned.
- cell__E2F_DBD_1_RB1_Ser332p__FBXO5_promoter_E2F_1 + cell__SKP2 -> cell__FBXO5_promoter_E2F + cell__SKP2 in the cell. R61, no gene assigned.
- cell__E2F_DBD_1_RB1_Ser332p__FOXM1_promoter_E2F_1 + cell__SKP2 -> cell__FOXM1_promoter_E2F + cell__SKP2 in the cell. R62, no gene assigned.
- cell__APC_FBXO5_FZR1_CDC20_1_Ser355p__FZR1_APC_1_FBXO5_nTermu + cell__SKP2 -> cell__APC_FBXO5_FZR1_CDC20_1_Ser355p__FZR1_APC_1_FBXO5_nTermu in the cell. R223, no gene assigned.
- cell__APC_FBXO5_FZR1_CDC20_1_Ser355p__FZR1_APC_1_FBXO5_nTermu -> cell__APC_FBXO5_FZR1_CDC20_Ser355p + cell__FZR1_APC_FBXO5_nTermu in the cell. R191, no gene assigned.
- cell__CCNB_CDK1_Thr14_Tyr15u_CDKN1A + cell__FZR1_APC_FBXO5_nTermu -> cell__CCNB_CDK1_Thr14_Tyr15u_CDKN1A + cell__FZR1_APC_FBXO5_nTermp in the cell. R116, no gene assigned.
- cell__CCNB_CDK1_Thr14_Tyr15u_CDKN1A + cell__APC_FBXO5_1_FZR1_CDC20_2_Ser355p__FBXO5_APC_1_FZR1_3_Ser182u__FZR1_APC_2_FBXO5_3_nTermu -> cell__CCNB_CDK1_Thr14_Tyr15u_CDKN1A + cell__APC_FBXO5_FZR1_CDC20_1_Ser355p__FZR1_APC_1_FBXO5_nTermu + cell__FBXO5_APC_FZR1_Ser182p in the cell. R106, no gene assigned.
- cell__FBXO5_APC_FZR1_Ser182u + cell__APC_FBXO5_FZR1_CDC20_1_Ser355p__FZR1_APC_1_FBXO5_nTermu -> cell__APC_FBXO5_1_FZR1_CDC20_2_Ser355p__FBXO5_APC_1_FZR1_3_Ser182u__FZR1_APC_2_FBXO5_3_nTermu in the cell. R193, no gene assigned.
- cell__APC_FBXO5_1_FZR1_CDC20_2_Ser355p__FBXO5_APC_1_FZR1_3_Ser182u__FZR1_APC_2_FBXO5_3_nTermu -> cell__APC_FBXO5_FZR1_CDC20_1_Ser355p__FZR1_APC_1_FBXO5_nTermu in the cell. R99, no gene assigned.
- cell__APC_FBXO5_FZR1_CDC20_1_Ser355p__FZR1_APC_1_FBXO5_nTermu + cell__CCNA_CDKN1A_B_1__CDKN1A_CCNE_A_B_1_Ser130u -> cell__APC_FBXO5_FZR1_CDC20_1_Ser355p__FZR1_APC_1_FBXO5_nTermu + cell__CDKN1A_CCNE_A_B_Ser130u in the cell. R257, no gene assigned.
- cell__APC_FBXO5_FZR1_CDC20_1_Ser355p__FZR1_APC_1_FBXO5_nTermu + cell__CCNA_CDKN1A_B_1__CDKN1B_CCNE_A_1_Thr187u -> cell__APC_FBXO5_FZR1_CDC20_1_Ser355p__FZR1_APC_1_FBXO5_nTermu + cell__CDKN1B_CCNE_A_Thr187u in the cell. R259, no gene assigned.
- cell__APC_FBXO5_FZR1_CDC20_1_Ser355p__FZR1_APC_1_FBXO5_nTermu + cell__CCNB_CDK1_Thr14_Tyr15u_CDKN1A_1__CDKN1A_CCNE_A_B_1_Ser130u -> cell__APC_FBXO5_FZR1_CDC20_1_Ser355p__FZR1_APC_1_FBXO5_nTermu + cell__CDKN1A_CCNE_A_B_Ser130u in the cell. R265, no gene assigned.
- cell__APC_FBXO5_FZR1_CDC20_1_Ser355p__FZR1_APC_1_FBXO5_nTermu + cell__CCNB_CDK1_Thr14_Tyr15p_CDKN1A_1__CDKN1A_CCNE_A_B_1_Ser130u -> cell__APC_FBXO5_FZR1_CDC20_1_Ser355p__FZR1_APC_1_FBXO5_nTermu + cell__CDKN1A_CCNE_A_B_Ser130u in the cell. R267, no gene assigned.
- cell__APC_FBXO5_FZR1_CDC20_1_Ser355p__FZR1_APC_1_FBXO5_nTermu + cell__CCNA_CDKN1A_B_1__CDKN1B_CCNE_A_1_Thr187p -> cell__APC_FBXO5_FZR1_CDC20_1_Ser355p__FZR1_APC_1_FBXO5_nTermu + cell__CDKN1B_CCNE_A_Thr187p in the cell. R323, no gene assigned.
- cell__CCNA_CDKN1A_B + cell__CDKN1B_CCNE_A_Thr187p -> cell__CCNA_CDKN1A_B_1__CDKN1B_CCNE_A_1_Thr187p in the cell. R307, no gene assigned.
- cell__CCNA_CDKN1A_B_1__CDKN1B_CCNE_A_1_Thr187p -> cell__CDKN1B_CCNE_A_Thr187p in the cell. R320, no gene assigned.
- cell__CCNE_CDKN1A_B + cell__CDKN1B_CCNE_A_Thr187p -> cell__CCNE_CDKN1A_B_1__CDKN1B_CCNE_A_1_Thr187p in the cell. R309, no gene assigned.
- cell__CCNE_CDKN1A_B_1__CDKN1B_CCNE_A_1_Thr187p -> cell__CDKN1B_CCNE_A_Thr187p in the cell. R318, no gene assigned.
- cell__CDKN1B_CCNE_A_Thr187p -> cell__CDKN1B_CCNE_A_Thr187u in the cell. R317, no gene assigned.
- cell__CCNA_CDKN1A_B + cell__CDKN1B_CCNE_A_Thr187u -> cell__CCNA_CDKN1A_B_1__CDKN1B_CCNE_A_1_Thr187u in the cell. R243, no gene assigned.
- cell__CCNA_CDKN1A_B_1__CDKN1B_CCNE_A_1_Thr187u -> cell__CDKN1B_CCNE_A_Thr187u in the cell. R253, no gene assigned.
- cell__CCNE_CDKN1A_B + cell__CDKN1B_CCNE_A_Thr187u -> cell__CCNE_CDKN1A_B + cell__CDKN1B_CCNE_A_Thr187p in the cell. R245, no gene assigned.
- cell__CCNE_CDKN1A_B + cell__CCNE_CDKN1A_B_1__CDKN1A_CCNE_A_B_1_Ser130u -> cell__CCNE_CDKN1A_B + cell__CDKN1A_CCNE_A_B_Ser130u in the cell. R250, no gene assigned.
- cell__CCNE_CDKN1A_B + cell__CCNE_CDKN1A_B_1__CDKN1B_CCNE_A_1_Thr187u -> cell__CCNE_CDKN1A_B + cell__CDKN1B_CCNE_A_Thr187u in the cell. R251, no gene assigned.
- cell__CCNE_CDKN1A_B + cell__CCNA_CDKN1A_B_1__CDKN1A_CCNE_A_B_1_Ser130u -> cell__CCNE_CDKN1A_B + cell__CCNA_CDKN1A_B + cell__CDKN1A_CCNE_A_B_Ser130p in the cell. R288, no gene assigned.
- cell__CCNA_CDKN1A_B + cell__CDKN1A_CCNE_A_B_Ser130u -> cell__CCNA_CDKN1A_B + cell__CDKN1A_CCNE_A_B_Ser130p in the cell. R237, no gene assigned.
- cell__CCNA_CDKN1A_B + cell__CDKN1B_CCNE_A_Thr187u -> cell__CCNA_CDKN1A_B + cell__CDKN1B_CCNE_A_Thr187p in the cell. R246, no gene assigned.
- cell__CCNA_CDKN1A_B + cell__CCNE_CDKN1A_B_1__CDKN1A_CCNE_A_B_1_Ser130u -> cell__CCNA_CDKN1A_B + cell__CDKN1A_CCNE_A_B_Ser130u in the cell. R254, no gene assigned.
- cell__CCNA_CDKN1A_B + cell__CCNE_CDKN1A_B_1__CDKN1B_CCNE_A_1_Thr187u -> cell__CCNA_CDKN1A_B + cell__CDKN1B_CCNE_A_Thr187u in the cell. R255, no gene assigned.
- cell__CCNA_CDKN1A_B + cell__CCNA_CDKN1A_B_1__CDKN1A_CCNE_A_B_1_Ser130u -> cell__CCNA_CDKN1A_B + cell__CCNA_CDKN1A_B + cell__CDKN1A_CCNE_A_B_Ser130p in the cell. R292, no gene assigned.
- cell__CCNA_CDKN1A_B + cell__CCNE_CDKN1A_B_1__CDKN1A_CCNE_A_B_1_Ser130u -> cell__CCNE_CDKN1A_B + cell__CCNA_CDKN1A_B + cell__CDKN1A_CCNE_A_B_Ser130p in the cell. R293, no gene assigned.
- cell__CCNA_CDKN1A_B + cell__CCNB_CDK1_Thr14_Tyr15u_CDKN1A_1__CDKN1A_CCNE_A_B_1_Ser130u -> cell__CCNA_CDKN1A_B + cell__CCNB_CDK1_Thr14_Tyr15u_CDKN1A + cell__CDKN1A_CCNE_A_B_Ser130p in the cell. R294, no gene assigned.
- cell__CCNA_CDKN1A_B + cell__CCNB_CDK1_Thr14_Tyr15p_CDKN1A_1__CDKN1A_CCNE_A_B_1_Ser130u -> cell__CCNA_CDKN1A_B + cell__CCNB_CDK1_Thr14_Tyr15p_CDKN1A + cell__CDKN1A_CCNE_A_B_Ser130p in the cell. R295, no gene assigned.
- cell__CCNA_CDKN1A_B + cell__CCNA_CDKN1A_B_1__CDKN1B_CCNE_A_1_Thr187u -> cell__CCNA_CDKN1A_B + cell__CCNA_CDKN1A_B_1__CDKN1B_CCNE_A_1_Thr187p in the cell. R313, no gene assigned.
- cell__CCNA_CDKN1A_B + cell__CCNE_CDKN1A_B_1__CDKN1B_CCNE_A_1_Thr187u -> cell__CCNA_CDKN1A_B + cell__CCNE_CDKN1A_B_1__CDKN1B_CCNE_A_1_Thr187p in the cell. R314, no gene assigned.
- cell__CCNA_CDKN1A_B + cell__CCNE_CDKN1A_B_1__CDKN1B_CCNE_A_1_Thr187p -> cell__CCNA_CDKN1A_B + cell__CDKN1B_CCNE_A_Thr187p in the cell. R321, no gene assigned.
- cell__CCNE_CDKN1A_B + cell__CCNE_CDKN1A_B_1__CDKN1B_CCNE_A_1_Thr187p -> cell__CCNE_CDKN1A_B + cell__CDKN1B_CCNE_A_Thr187p in the cell. R319, no gene assigned.
- cell__CCNE_CDKN1A_B + cell__CCNE_CDKN1A_B_1__CDKN1A_CCNE_A_B_1_Ser130u -> cell__CCNE_CDKN1A_B + cell__CCNE_CDKN1A_B + cell__CDKN1A_CCNE_A_B_Ser130p in the cell. R289, no gene assigned.
- cell__CCNE_CDKN1A_B + cell__CCNB_CDK1_Thr14_Tyr15u_CDKN1A_1__CDKN1A_CCNE_A_B_1_Ser130u -> cell__CCNE_CDKN1A_B + cell__CCNB_CDK1_Thr14_Tyr15u_CDKN1A + cell__CDKN1A_CCNE_A_B_Ser130p in the cell. R290, no gene assigned.
- cell__CCNB_CDK1_Thr14_Tyr15u_CDKN1A + cell__FBXO5_APC_FZR1_Ser182u -> cell__CCNB_CDK1_Thr14_Tyr15u_CDKN1A + cell__FBXO5_APC_FZR1_Ser182p in the cell. R108, no gene assigned.
- cell__CCNB_CDK1_Thr14_Tyr15u_CDKN1A + cell__FOXM1_DBD_Thr600u -> cell__CCNB_CDK1_Thr14_Tyr15u_CDKN1A + cell__FOXM1_DBD_Thr600p in the cell. R140, no gene assigned.
- cell__CCNB_CDK1_Thr14_Tyr15u_CDKN1A + cell__APC_FBXO5_FZR1_CDC20_1_Ser355p__CDC20_APC_1 -> cell__APC_FBXO5_FZR1_CDC20_1_Ser355p__CDC20_APC_1 in the cell. R152, no gene assigned.
- cell__APC_FBXO5_FZR1_CDC20_1_Ser355p__CDC20_APC_1 + cell__CCNB_CDK1_Thr14_Tyr15p_CDKN1A -> cell__APC_FBXO5_FZR1_CDC20_1_Ser355p__CDC20_APC_1 in the cell. R153, no gene assigned.
- cell__APC_FBXO5_FZR1_CDC20_1_Ser355p__CDC20_APC_1 -> cell__APC_FBXO5_FZR1_CDC20_Ser355p in the cell. R155, no gene assigned.
- cell__APC_FBXO5_FZR1_CDC20_1_Ser355p__CDC20_APC_1 -> cell__CDC20_APC + cell__APC_FBXO5_FZR1_CDC20_Ser355p in the cell. R197, no gene assigned.
- cell__APC_FBXO5_FZR1_CDC20_1_Ser355p__CDC20_APC_1 + cell__CCNA_CDKN1A_B_1__CDKN1A_CCNE_A_B_1_Ser130u -> cell__APC_FBXO5_FZR1_CDC20_1_Ser355p__CDC20_APC_1 + cell__CDKN1A_CCNE_A_B_Ser130u in the cell. R260, no gene assigned.
- cell__APC_FBXO5_FZR1_CDC20_1_Ser355p__CDC20_APC_1 + cell__CCNA_CDKN1A_B_1__CDKN1B_CCNE_A_1_Thr187u -> cell__APC_FBXO5_FZR1_CDC20_1_Ser355p__CDC20_APC_1 + cell__CDKN1B_CCNE_A_Thr187u in the cell. R261, no gene assigned.
- cell__APC_FBXO5_FZR1_CDC20_1_Ser355p__CDC20_APC_1 + cell__CCNB_CDK1_Thr14_Tyr15u_CDKN1A_1__CDKN1A_CCNE_A_B_1_Ser130u -> cell__APC_FBXO5_FZR1_CDC20_1_Ser355p__CDC20_APC_1 + cell__CDKN1A_CCNE_A_B_Ser130u in the cell. R268, no gene assigned.
- cell__APC_FBXO5_FZR1_CDC20_1_Ser355p__CDC20_APC_1 + cell__CCNB_CDK1_Thr14_Tyr15p_CDKN1A_1__CDKN1A_CCNE_A_B_1_Ser130u -> cell__APC_FBXO5_FZR1_CDC20_1_Ser355p__CDC20_APC_1 + cell__CDKN1A_CCNE_A_B_Ser130u in the cell. R269, no gene assigned.
- cell__APC_FBXO5_FZR1_CDC20_1_Ser355p__CDC20_APC_1 + cell__CCNA_CDKN1A_B_1__CDKN1B_CCNE_A_1_Thr187p -> cell__APC_FBXO5_FZR1_CDC20_1_Ser355p__CDC20_APC_1 + cell__CDKN1B_CCNE_A_Thr187p in the cell. R324, no gene assigned.
- cell__CCNB_CDK1_Thr14_Tyr15u_CDKN1A + cell__CDKN1A_CCNE_A_B_Ser130u -> cell__CCNB_CDK1_Thr14_Tyr15u_CDKN1A + cell__CDKN1A_CCNE_A_B_Ser130p in the cell. R238, no gene assigned.
- cell__CCNB_CDK1_Thr14_Tyr15u_CDKN1A + cell__WEE1_Ser123u -> cell__WEE1_Ser123u + cell__CCNB_CDK1_Thr14_Tyr15p_CDKN1A in the cell. R164, no gene assigned.
- cell__CCNB_CDK1_Thr14_Tyr15p_CDKN1A + cell__CDC25_pSitesp -> cell__CCNB_CDK1_Thr14_Tyr15u_CDKN1A + cell__CDC25_pSitesp in the cell. R166, no gene assigned.
- cell__CCNB_CDK1_Thr14_Tyr15u_CDKN1A + cell__WEE1_Ser123p -> cell__CCNB_CDK1_Thr14_Tyr15p_CDKN1A + cell__WEE1_Ser123p in the cell. R165, no gene assigned.
- cell__CCNB_CDK1_Thr14_Tyr15p_CDKN1A + cell__CDC25_pSitesu -> cell__CCNB_CDK1_Thr14_Tyr15u_CDKN1A + cell__CDC25_pSitesu in the cell. R167, no gene assigned.
- cell__CCNB_CDK1_Thr14_Tyr15u_CDKN1A + cell__CDC25_pSitesu -> cell__CCNB_CDK1_Thr14_Tyr15u_CDKN1A + cell__CDC25_pSitesp in the cell. R168, no gene assigned.
- cell__CCNB_CDK1_Thr14_Tyr15u_CDKN1A + cell__WEE1_Ser123u -> cell__CCNB_CDK1_Thr14_Tyr15u_CDKN1A + cell__WEE1_Ser123p in the cell. R173, no gene assigned.
- cell__CCNB_CDK1_Thr14_Tyr15u_CDKN1A + cell__MASTL_Thr198u -> cell__CCNB_CDK1_Thr14_Tyr15u_CDKN1A + cell__MASTL_Thr198p in the cell. R174, no gene assigned.
- cell__CCNB_CDK1_Thr14_Tyr15u_CDKN1A + cell__CDKN1B_CCNE_A_Thr187u -> cell__CCNB_CDK1_Thr14_Tyr15u_CDKN1A + cell__CDKN1B_CCNE_A_Thr187p in the cell. R247, no gene assigned.
- cell__CCNB_CDK1_Thr14_Tyr15u_CDKN1A + cell__CCNA_CDKN1A_B_1__CDKN1A_CCNE_A_B_1_Ser130u -> cell__CCNA_CDKN1A_B + cell__CCNB_CDK1_Thr14_Tyr15u_CDKN1A + cell__CDKN1A_CCNE_A_B_Ser130p in the cell. R296, no gene assigned.
- cell__CCNB_CDK1_Thr14_Tyr15u_CDKN1A + cell__CCNE_CDKN1A_B_1__CDKN1A_CCNE_A_B_1_Ser130u -> cell__CCNE_CDKN1A_B + cell__CCNB_CDK1_Thr14_Tyr15u_CDKN1A + cell__CDKN1A_CCNE_A_B_Ser130p in the cell. R297, no gene assigned.
- cell__CCNB_CDK1_Thr14_Tyr15u_CDKN1A + cell__CCNB_CDK1_Thr14_Tyr15u_CDKN1A_1__CDKN1A_CCNE_A_B_1_Ser130u -> cell__CCNB_CDK1_Thr14_Tyr15u_CDKN1A + cell__CCNB_CDK1_Thr14_Tyr15u_CDKN1A + cell__CDKN1A_CCNE_A_B_Ser130p in the cell. R298, no gene assigned.
- cell__CCNB_CDK1_Thr14_Tyr15u_CDKN1A + cell__CCNB_CDK1_Thr14_Tyr15p_CDKN1A_1__CDKN1A_CCNE_A_B_1_Ser130u -> cell__CCNB_CDK1_Thr14_Tyr15u_CDKN1A + cell__CCNB_CDK1_Thr14_Tyr15p_CDKN1A + cell__CDKN1A_CCNE_A_B_Ser130p in the cell. R299, no gene assigned.
- cell__CCNB_CDK1_Thr14_Tyr15u_CDKN1A + cell__CCNA_CDKN1A_B_1__CDKN1B_CCNE_A_1_Thr187u -> cell__CCNB_CDK1_Thr14_Tyr15u_CDKN1A + cell__CCNA_CDKN1A_B_1__CDKN1B_CCNE_A_1_Thr187p in the cell. R315, no gene assigned.
- cell__CCNA_CDKN1A_B_1__CDKN1B_CCNE_A_1_Thr187p -> cell__CCNA_CDKN1A_B in the cell. R325, no gene assigned.
- cell__SKP2 + cell__CCNA_CDKN1A_B_1__CDKN1B_CCNE_A_1_Thr187p -> cell__CCNA_CDKN1A_B + cell__SKP2 in the cell. R327, no gene assigned.
- cell__SKP2 + cell__CDKN1A_CCNE_A_B_Ser130p -> cell__SKP2 in the cell. R279, no gene assigned.
- cell__SKP2 + cell__CCNA_CDKN1A_B_1__CDKN1A_CCNE_A_B_1_Ser130u -> cell__CCNA_CDKN1A_B + cell__SKP2 in the cell. R280, no gene assigned.
- cell__SKP2 + cell__CCNE_CDKN1A_B_1__CDKN1A_CCNE_A_B_1_Ser130u -> cell__CCNE_CDKN1A_B + cell__SKP2 in the cell. R281, no gene assigned.
- cell__CCNE_CDKN1A_B + cell__CCNB_CDK1_Thr14_Tyr15p_CDKN1A_1__CDKN1A_CCNE_A_B_1_Ser130u -> cell__CCNE_CDKN1A_B + cell__CCNB_CDK1_Thr14_Tyr15p_CDKN1A + cell__CDKN1A_CCNE_A_B_Ser130p in the cell. R291, no gene assigned.
- cell__CCNE_CDKN1A_B + cell__CCNA_CDKN1A_B_1__CDKN1B_CCNE_A_1_Thr187u -> cell__CCNE_CDKN1A_B + cell__CCNA_CDKN1A_B_1__CDKN1B_CCNE_A_1_Thr187p in the cell. R311, no gene assigned.
- cell__CCNA_CDKN1A_B_1__CDKN1B_CCNE_A_1_Thr187p -> cell__CCNA_CDKN1A_B + cell__CDKN1B_CCNE_A_Thr187p in the cell. R329, no gene assigned.
- cell__CCNA_CDKN1A_B_1__CDKN1B_CCNE_A_1_Thr187p -> cell__CCNA_CDKN1A_B_1__CDKN1B_CCNE_A_1_Thr187u in the cell. R331, no gene assigned.
- cell__CCNA_CDKN1A_B_1__CDKN1B_CCNE_A_1_Thr187u -> cell__CCNA_CDKN1A_B in the cell. R301, no gene assigned.
- cell__SKP2 + cell__CCNA_CDKN1A_B_1__CDKN1B_CCNE_A_1_Thr187u -> cell__CCNA_CDKN1A_B + cell__SKP2 in the cell. R305, no gene assigned.
- cell__SKP2 + cell__CCNB_CDK1_Thr14_Tyr15u_CDKN1A_1__CDKN1A_CCNE_A_B_1_Ser130u -> cell__CCNB_CDK1_Thr14_Tyr15u_CDKN1A + cell__SKP2 in the cell. R282, no gene assigned.
- cell__CCNB_CDK1_Thr14_Tyr15u_CDKN1A + cell__CCNE_CDKN1A_B_1__CDKN1B_CCNE_A_1_Thr187u -> cell__CCNB_CDK1_Thr14_Tyr15u_CDKN1A + cell__CCNE_CDKN1A_B_1__CDKN1B_CCNE_A_1_Thr187p in the cell. R316, no gene assigned.
- cell__CCNE_CDKN1A_B_1__CDKN1B_CCNE_A_1_Thr187p -> cell__CCNE_CDKN1A_B in the cell. R326, no gene assigned.
- cell__CCNE_CDKN1A_B + cell__CCNE_CDKN1A_B_1__CDKN1B_CCNE_A_1_Thr187u -> cell__CCNE_CDKN1A_B + cell__CCNE_CDKN1A_B_1__CDKN1B_CCNE_A_1_Thr187p in the cell. R312, no gene assigned.
- cell__SKP2 + cell__CCNE_CDKN1A_B_1__CDKN1B_CCNE_A_1_Thr187p -> cell__CCNE_CDKN1A_B + cell__SKP2 in the cell. R328, no gene assigned.
- cell__SKP2 + cell__CCNB_CDK1_Thr14_Tyr15p_CDKN1A_1__CDKN1A_CCNE_A_B_1_Ser130u -> cell__CCNB_CDK1_Thr14_Tyr15p_CDKN1A + cell__SKP2 in the cell. R283, no gene assigned.
- cell__SKP2 + cell__CCNE_CDKN1A_B_1__CDKN1B_CCNE_A_1_Thr187u -> cell__CCNE_CDKN1A_B + cell__SKP2 in the cell. R306, no gene assigned.
- cell__CCNE_CDKN1A_B_1__CDKN1B_CCNE_A_1_Thr187p -> cell__CCNE_CDKN1A_B + cell__CDKN1B_CCNE_A_Thr187p in the cell. R330, no gene assigned.
- cell__CCNE_CDKN1A_B_1__CDKN1B_CCNE_A_1_Thr187p -> cell__CCNE_CDKN1A_B_1__CDKN1B_CCNE_A_1_Thr187u in the cell. R332, no gene assigned.
- cell__CCNE_CDKN1A_B_1__CDKN1B_CCNE_A_1_Thr187u -> cell__CCNE_CDKN1A_B in the cell. R302, no gene assigned.
- cell__CCNE_CDKN1A_B_1__CDKN1B_CCNE_A_1_Thr187u -> cell__CCNE_CDKN1A_B + cell__CDKN1B_CCNE_A_Thr187u in the cell. R310, no gene assigned.
- cell__CCNA_CDKN1A_B_1__CDKN1B_CCNE_A_1_Thr187u -> cell__CCNA_CDKN1A_B + cell__CDKN1B_CCNE_A_Thr187u in the cell. R308, no gene assigned.
- cell__CDKN1A_CCNE_A_B_Ser130p -> cell__CDKN1A_CCNE_A_B_Ser130u in the cell. R300, no gene assigned.
- cell__MASTL_Thr198p -> cell__MASTL_Thr198u in the cell. R175, no gene assigned.
- cell__PPP2R2B_ENSA_ARPP19 + cell__MASTL_Thr198p -> cell__PPP2R2B_ENSA_ARPP19 + cell__MASTL_Thr198u in the cell. R176, no gene assigned.
- cell__PPP2R2B_ENSA_ARPP19 + cell__E2F_DBD_1_RB1_Ser332p__E2F_promoter_E2F_1 -> cell__PPP2R2B_ENSA_ARPP19 + cell__E2F_DBD_1_RB1_Ser332u__E2F_promoter_E2F_1 in the cell. R53, no gene assigned.
- cell__PPP2R2B_ENSA_ARPP19 + cell__E2F_DBD_1_RB1_Ser332p__FBXO5_promoter_E2F_1 -> cell__PPP2R2B_ENSA_ARPP19 + cell__E2F_DBD_1_RB1_Ser332u__FBXO5_promoter_E2F_1 in the cell. R54, no gene assigned.
- cell__PPP2R2B_ENSA_ARPP19 + cell__E2F_DBD_1_RB1_Ser332p__FOXM1_promoter_E2F_1 -> cell__PPP2R2B_ENSA_ARPP19 + cell__E2F_DBD_1_RB1_Ser332u__FOXM1_promoter_E2F_1 in the cell. R55, no gene assigned.
- cell__PPP2R2B_ENSA_ARPP19 + cell__CDC25_pSitesp -> cell__PPP2R2B_ENSA_ARPP19 + cell__CDC25_pSitesu in the cell. R170, no gene assigned.
- cell__CDC25_pSitesu + cell__CCNB_CDK1_Thr14_Tyr15p_CDKN1A_1__CDKN1A_CCNE_A_B_1_Ser130u -> cell__CDC25_pSitesu + cell__CCNB_CDK1_Thr14_Tyr15u_CDKN1A_1__CDKN1A_CCNE_A_B_1_Ser130u in the cell. R273, no gene assigned.
- cell__WEE1_Ser123u + cell__CCNB_CDK1_Thr14_Tyr15u_CDKN1A_1__CDKN1A_CCNE_A_B_1_Ser130u -> cell__WEE1_Ser123u + cell__CCNB_CDK1_Thr14_Tyr15p_CDKN1A_1__CDKN1A_CCNE_A_B_1_Ser130u in the cell. R270, no gene assigned.
- cell__CDC25_pSitesp + cell__CCNB_CDK1_Thr14_Tyr15p_CDKN1A_1__CDKN1A_CCNE_A_B_1_Ser130u -> cell__CDC25_pSitesp + cell__CCNB_CDK1_Thr14_Tyr15u_CDKN1A_1__CDKN1A_CCNE_A_B_1_Ser130u in the cell. R272, no gene assigned.
- cell__WEE1_Ser123p + cell__CCNB_CDK1_Thr14_Tyr15u_CDKN1A_1__CDKN1A_CCNE_A_B_1_Ser130u -> cell__WEE1_Ser123p + cell__CCNB_CDK1_Thr14_Tyr15p_CDKN1A_1__CDKN1A_CCNE_A_B_1_Ser130u in the cell. R271, no gene assigned.
- cell__CCNB_CDK1_Thr14_Tyr15p_CDKN1A_1__CDKN1A_CCNE_A_B_1_Ser130u -> cell__CCNB_CDK1_Thr14_Tyr15p_CDKN1A in the cell. R277, no gene assigned.
- cell__CCNB_CDK1_Thr14_Tyr15p_CDKN1A_1__CDKN1A_CCNE_A_B_1_Ser130u -> cell__CCNB_CDK1_Thr14_Tyr15p_CDKN1A + cell__CDKN1A_CCNE_A_B_Ser130u in the cell. R287, no gene assigned.
- cell__PPP2R2B_ENSA_ARPP19 + cell__WEE1_Ser123p -> cell__PPP2R2B_ENSA_ARPP19 + cell__WEE1_Ser123u in the cell. R171, no gene assigned.
- cell__PPP2R2B_ENSA_ARPP19 + cell__ENSA_ARPP19_PPP2R2B_Ser62_Ser67p -> cell__ENSA_ARPP19_PPP2R2B_1_Ser62_Ser67p__PPP2R2B_ENSA_ARPP19_1 in the cell. R198, no gene assigned.
- cell__ENSA_ARPP19_PPP2R2B_1_Ser62_Ser67p__PPP2R2B_ENSA_ARPP19_1 -> cell__PPP2R2B_ENSA_ARPP19 + cell__ENSA_ARPP19_PPP2R2B_Ser62_Ser67u in the cell. R178, no gene assigned.
- cell__MASTL_Thr198p + cell__ENSA_ARPP19_PPP2R2B_Ser62_Ser67u -> cell__MASTL_Thr198p + cell__ENSA_ARPP19_PPP2R2B_Ser62_Ser67p in the cell. R177, no gene assigned.
- cell__ENSA_ARPP19_PPP2R2B_1_Ser62_Ser67p__PPP2R2B_ENSA_ARPP19_1 -> cell__PPP2R2B_ENSA_ARPP19 + cell__ENSA_ARPP19_PPP2R2B_Ser62_Ser67p in the cell. R199, no gene assigned.
- cell__CCNB_CDK1_Thr14_Tyr15u_CDKN1A_1__CDKN1A_CCNE_A_B_1_Ser130u -> cell__CCNB_CDK1_Thr14_Tyr15u_CDKN1A in the cell. R276, no gene assigned.
- cell__CCNB_CDK1_Thr14_Tyr15u_CDKN1A_1__CDKN1A_CCNE_A_B_1_Ser130u -> cell__CCNB_CDK1_Thr14_Tyr15u_CDKN1A + cell__CDKN1A_CCNE_A_B_Ser130u in the cell. R286, no gene assigned.
- cell__FOXM1_DBD_Thr600p -> cell__FOXM1_DBD_Thr600u in the cell. R141, no gene assigned.
- cell__FOXM1_DBD_Thr600p + cell__CDC20_promoter_FOXM1 -> cell__CDC20_promoter_FOXM1_1__FOXM1_DBD_1_Thr600p in the cell. R162, no gene assigned.
- cell__CDC20_promoter_FOXM1_1__FOXM1_DBD_1_Thr600p -> cell__CDC20_promoter_FOXM1 in the cell. R129, no gene assigned.
- cell__CDC20_promoter_FOXM1_1__FOXM1_DBD_1_Thr600p -> cell__FOXM1_DBD_Thr600u + cell__CDC20_promoter_FOXM1 in the cell. R142, no gene assigned.
- cell__CDC20_promoter_FOXM1_1__FOXM1_DBD_1_Thr600p -> cell__CDC20_APC + cell__CDC20_promoter_FOXM1_1__FOXM1_DBD_1_Thr600p in the cell. R161, no gene assigned.
- cell__CDC20_promoter_FOXM1_1__FOXM1_DBD_1_Thr600p -> cell__FOXM1_DBD_Thr600p + cell__CDC20_promoter_FOXM1 in the cell. R163, no gene assigned.
- cell__FBXO5_APC_FZR1_Ser182p -> cell__FBXO5_APC_FZR1_Ser182u in the cell. R109, no gene assigned.
- cell__APC_FBXO5_1_FZR1_CDC20_2_Ser355p__FBXO5_APC_1_FZR1_3_Ser182u__FZR1_APC_2_FBXO5_3_nTermu -> cell__APC_FBXO5_FZR1_CDC20_1_Ser355p__FZR1_APC_1_FBXO5_nTermu in the cell. R102, no gene assigned.
- cell__APC_FBXO5_1_FZR1_CDC20_2_Ser355p__FBXO5_APC_1_FZR1_3_Ser182u__FZR1_APC_2_FBXO5_3_nTermu -> cell__FBXO5_APC_FZR1_Ser182u + cell__APC_FBXO5_FZR1_CDC20_1_Ser355p__FZR1_APC_1_FBXO5_nTermu in the cell. R195, no gene assigned.
- cell__FZR1_APC_FBXO5_nTermp -> cell__FZR1_APC_FBXO5_nTermu in the cell. R117, no gene assigned.
- cell__CCNA_CDKN1A_B_1__CDKN1A_CCNE_A_B_1_Ser130u -> cell__CCNA_CDKN1A_B in the cell. R274, no gene assigned.
- cell__CCNA_CDKN1A_B_1__CDKN1A_CCNE_A_B_1_Ser130u -> cell__CCNA_CDKN1A_B + cell__CDKN1A_CCNE_A_B_Ser130u in the cell. R284, no gene assigned.
- cell__CCNA_promoter_E2F_1__E2F_DBD_1_RB1_Ser332u -> cell__E2F_DBD_RB1_Ser332u + cell__CCNA_promoter_E2F in the cell. R206, no gene assigned.
- cell__E2F_DBD_1_RB1_Ser332p__FOXM1_promoter_E2F_1 -> cell__FOXM1_DBD_Thr600u + cell__E2F_DBD_1_RB1_Ser332p__FOXM1_promoter_E2F_1 in the cell. R125, no gene assigned.
- cell__E2F_DBD_1_RB1_Ser332p__FOXM1_promoter_E2F_1 -> cell__E2F_DBD_RB1_Ser332p + cell__FOXM1_promoter_E2F in the cell. R219, no gene assigned.
- cell__E2F_DBD_1_RB1_Ser332p__FBXO5_promoter_E2F_1 -> cell__FBXO5_APC_FZR1_Ser182u + cell__E2F_DBD_1_RB1_Ser332p__FBXO5_promoter_E2F_1 in the cell. R113, no gene assigned.
- cell__E2F_DBD_1_RB1_Ser332p__FBXO5_promoter_E2F_1 -> cell__E2F_DBD_RB1_Ser332p + cell__FBXO5_promoter_E2F in the cell. R215, no gene assigned.
- cell__E2F_DBD_1_RB1_Ser332p__E2F_promoter_E2F_1 -> cell__E2F_DBD_RB1_Ser332p + cell__E2F_promoter_E2F in the cell. R211, no gene assigned.
- cell__CCNE_CDKN1A_B_1__CDKN1A_CCNE_A_B_1_Ser130u -> cell__CCNE_CDKN1A_B in the cell. R275, no gene assigned.
- cell__CCNE_CDKN1A_B_1__CDKN1A_CCNE_A_B_1_Ser130u -> cell__CCNE_CDKN1A_B + cell__CDKN1A_CCNE_A_B_Ser130u in the cell. R285, no gene assigned.
- cell__CCNE_promoter_E2F_1__E2F_DBD_1_RB1_Ser332p -> cell__CCNE_CDKN1A_B + cell__CCNE_promoter_E2F_1__E2F_DBD_1_RB1_Ser332p in the cell. R181, no gene assigned.
- cell__CCNE_promoter_E2F_1__E2F_DBD_1_RB1_Ser332p -> cell__E2F_DBD_RB1_Ser332p + cell__CCNE_promoter_E2F in the cell. R203, no gene assigned.
- cell__E2F_DBD_RB1_1_Ser332p__RB1_E2F_1_Ser807_Ser811u -> cell__E2F_DBD_RB1_Ser332p + cell__RB1_E2F_Ser807_Ser811u in the cell. R187, no gene assigned.
- cell__RB1_E2F_Ser807_Ser811p -> cell__RB1_E2F_Ser807_Ser811u in the cell. R72, no gene assigned.
- cell__APC_FBXO5_1_FZR1_CDC20_2_Ser355u__FBXO5_APC_1_FZR1_3_Ser182u__FZR1_APC_2_FBXO5_3_nTermu -> cell__APC_FBXO5_FZR1_CDC20_1_Ser355u__FZR1_APC_1_FBXO5_nTermu in the cell. R101, no gene assigned.
- cell__APC_FBXO5_1_FZR1_CDC20_2_Ser355u__FBXO5_APC_1_FZR1_3_Ser182u__FZR1_APC_2_FBXO5_3_nTermu -> cell__APC_FBXO5_FZR1_CDC20_1_Ser355u__FZR1_APC_1_FBXO5_nTermu + cell__FBXO5_APC_FZR1_Ser182u in the cell. R194, no gene assigned.
- cell__CCNA_promoter_E2F_1__E2F_DBD_1_RB1_Ser332p -> cell__CCNA_CDKN1A_B + cell__CCNA_promoter_E2F_1__E2F_DBD_1_RB1_Ser332p in the cell. R69, no gene assigned.
- cell__CCNA_promoter_E2F_1__E2F_DBD_1_RB1_Ser332p -> cell__E2F_DBD_RB1_Ser332p + cell__CCNA_promoter_E2F in the cell. R207, no gene assigned.
- cell__CCNB_promoter_FOXM1_1__FOXM1_DBD_1_Thr600p -> cell__CCNB_promoter_FOXM1 in the cell. R128, no gene assigned.
- cell__CCNB_promoter_FOXM1_1__FOXM1_DBD_1_Thr600p -> cell__FOXM1_DBD_Thr600u + cell__CCNB_promoter_FOXM1 in the cell. R143, no gene assigned.
- cell__CCNB_promoter_FOXM1_1__FOXM1_DBD_1_Thr600p -> cell__CCNB_CDK1_Thr14_Tyr15u_CDKN1A + cell__CCNB_promoter_FOXM1_1__FOXM1_DBD_1_Thr600p in the cell. R145, no gene assigned.
- cell__TP53_DBD_Ser15p + cell__CDKN1A_promoter_TP53 -> cell__CDKN1A_promoter_TP53_1__TP53_DBD_1_Ser15p in the cell. R224, no gene assigned.
- cell__CDKN1A_promoter_TP53_1__TP53_DBD_1_Ser15p -> cell__TP53_DBD_Ser15p + cell__CDKN1A_promoter_TP53 in the cell. R228, no gene assigned.
- cell__CDKN1A_promoter_TP53_1__TP53_DBD_1_Ser15p -> cell__CDKN1A_promoter_TP53_1__TP53_DBD_1_Ser15p + cell__CDKN1A_CCNE_A_B_Ser130u in the cell. R229, no gene assigned.
- cell__FOXO_DBD + cell__CDKN1B_promoter_FOXO -> cell__CDKN1B_promoter_FOXO_1__FOXO_DBD_1 in the cell. R226, no gene assigned.
- cell__CDKN1B_promoter_FOXO_1__FOXO_DBD_1 -> cell__FOXO_DBD + cell__CDKN1B_promoter_FOXO in the cell. R239, no gene assigned.
- cell__CDKN1B_promoter_FOXO_1__FOXO_DBD_1 -> cell__CDKN1B_promoter_FOXO_1__FOXO_DBD_1 + cell__CDKN1B_CCNE_A_Thr187u in the cell. R240, no gene assigned.